One subsystem of Model Exported from COBRA Toolbox (sysbiolux/ISB705MetabolicNetworkModeling), a genome-scale metabolic model of Arabidopsis thaliana: 32 reactions and 31 genes.

reaction | equation | compartment | EC | gene rule | PMID
acetyl-CoA C-acyltransferase, putative / 3-ketoacyl-CoA thiolase, putative | 2 Acetyl-CoA <=> Acetoacetyl-CoA + CoA_m | unknownCompartment5 | 2.3.1.9 | ACAT2 [AT5G48230] | -
acetyl-CoA C-acyltransferase, putative / 3-ketoacyl-CoA thiolase, putative | 2 Acetyl-CoA <=> Acetoacetyl-CoA + CoA | unknownCompartment6 | 2.3.1.9 | ACAT2 [AT5G48230] | -
acetyl-CoA C-acyltransferase, putative / 3-ketoacyl-CoA thiolase, putative | 2 Acetyl-CoA <=> Acetoacetyl-CoA + CoA_x | unknownCompartment8 | 2.3.1.9 | ACAT2 [AT5G48230] | -
branched-chain amino acid aminotransferase 1 / branched-chain amino acid transaminase 1 (BCAT1) | 2-Oxoglutarate_c + L-Leucine <=> 4-Methyl-2-oxopentanoate + L-Glutamate_c | unknownCompartment3 | 2.6.1.6, 2.6.1.67 | - | -
2-oxoisovalerate dehydrogenase, putative / 3-methyl-2-oxobutanoate dehydrogenase, putative / branched-chain alpha-keto acid dehydrogenase E1 alpha subunit, putative | 4-Methyl-2-oxopentanoate + Lipoamide => CO2_c + S-(3-Methylbutanoyl)-dihydrolipoamide | unknownCompartment3 | 1.2.4.4 | AT1G21400 or BCDH BETA1 [AT1G55510] or DIN4 [AT3G13450] or AT5G09300 or AT5G34780 | -
branched chain alpha-keto acid dehydrogenase E2 subunit (din3) | CoA_c + S-(3-Methylbutanoyl)-dihydrolipoamide => 3-Methylbutanoyl-CoA + Dihydrolipoamide | unknownCompartment3 | 2.3.1.168 | BCE2 [AT3G06850] | -
acyl-CoA dehydrogenase-related | 3-Methylbutanoyl-CoA + FAD => 3-Methylcrotonyl-CoA + FADH2 | unknownCompartment3 | 1.3.99.10, 1.3.99.3 | IBR3 [AT3G06810] or IVD [AT3G45300] | -
enoyl-CoA hydratase/isomerase family protein | 3-Hydroxyisovaleryl-CoA <=> 3-Methylcrotonyl-CoA + H2O_c | unknownCompartment3 | 4.2.1.17 | MFP2 [AT3G06860] or ECHIA [AT4G16210] or AT4G16800 or AIM1 [AT4G29010] | -
methylcrotonyl-CoA carboxylase alpha chain, mitochondrial / 3-methylcrotonyl-CoA carboxylase 1 (MCCA) | 3-Methylcrotonyl-CoA + ATP_c + HCO3- => 3-Methylglutaconyl-CoA + ADP_c + Orthophosphate_c | unknownCompartment3 | 6.4.1.4 | MCCB [AT4G34030] | -
hydroxymethylglutaryl-CoA synthase / HMG-CoA synthase / 3-hydroxy-3-methylglutaryl coenzyme A synthase | (S)-3-Hydroxy-3-methylglutaryl-CoA + CoA_c <=> Acetoacetyl-CoA + Acetyl-CoA + H2O_c | unknownCompartment3 | 2.3.3.10 | HMGS [AT4G11820] | -
acetyl-CoA C-acyltransferase, putative / 3-ketoacyl-CoA thiolase, putative | 2 Acetyl-CoA <=> Acetoacetyl-CoA + CoA_c | unknownCompartment3 | 2.3.1.16, 2.3.1.9 | PKT4 [AT1G04710] or PKT3 [AT2G33150] or ACAT2 [AT5G48230] or KAT5 [AT5G48880] | -
acetyl-CoA C-acyltransferase, putative / 3-ketoacyl-CoA thiolase, putative | 2-Methylacetoacetyl-CoA + CoA_c => Acetyl-CoA + Propanoyl-CoA | unknownCompartment3 | 2.3.1.16 | PKT4 [AT1G04710] or PKT3 [AT2G33150] or KAT5 [AT5G48880] | -
hydroxymethylglutaryl-CoA lyase, putative / 3-hydroxy-3-methylglutarate-CoA lyase, putative / HMG-CoA lyase, putative | (S)-3-Hydroxy-3-methylglutaryl-CoA <=> Acetoacetate + Acetyl-CoA | unknownCompartment3 | 4.1.3.4 | AT2G26800 | -
methylmalonate-semialdehyde dehydrogenase, putative | (S)-Methylmalonate semialdehyde + CoA_c + NAD+ => CO2_c + H+_c + NADH + Propanoyl-CoA | unknownCompartment3 | 1.2.1.27 | ALDH6B2 [AT2G14170] | -
6-phosphogluconate dehydrogenase NAD-binding domain-containing protein | (S)-3-Hydroxyisobutyrate + NAD+ <=> (S)-Methylmalonate semialdehyde + H+_c + NADH | unknownCompartment3 | 1.1.1.35 | MFP2 [AT3G06860] or AIM1 [AT4G29010] | -
aldehyde dehydrogenase, mitochondrial (ALDH3) | (S)-Methylmalonate semialdehyde + H2O_c + NAD+ => Methylmalonate + NADH | unknownCompartment3 | 1.2.1.3 | ALDH2B7 [AT1G23800] or ALDH7B4 [AT1G54100] or ALDH2B4 [AT3G48000] or ALDH3I1 [AT4G34240] | -
branched chain alpha-keto acid dehydrogenase E2 subunit (din3) | CoA_c + S-(2-Methylpropanoyl)-dihydrolipoamide => 2-Methylpropanoyl-CoA + Dihydrolipoamide | unknownCompartment3 | 2.3.1.168 | BCE2 [AT3G06850] | -
acyl-CoA dehydrogenase-related | 2-Methylpropanoyl-CoA + FAD => 2-Methylprop-2-enoyl-CoA + FADH2 | unknownCompartment3 | 1.3.99.12, 1.3.99.2 | - | -
enoyl-CoA hydratase/isomerase family protein | 2-Methylprop-2-enoyl-CoA + H2O_c => (S)-3-Hydroxyisobutyryl-CoA | unknownCompartment3 | 4.2.1.17 | MFP2 [AT3G06860] or ECHIA [AT4G16210] or AT4G16800 or AIM1 [AT4G29010] | -
branched chain alpha-keto acid dehydrogenase E2 subunit (din3) | CoA_c + S-(2-Methylbutanoyl)-dihydrolipoamide => 2-Methylbutanoyl-CoA + Dihydrolipoamide | unknownCompartment3 | 2.3.1.168 | BCE2 [AT3G06850] | -
acyl-CoA dehydrogenase-related | 2-Methylbutanoyl-CoA + FAD => 2-Methylbut-2-enoyl-CoA + FADH2 | unknownCompartment3 | 1.3.99.12, 1.3.99.2 | - | -
enoyl-CoA hydratase/isomerase family protein | 2-Methylbut-2-enoyl-CoA + H2O_c => (2S,3S)-3-Hydroxy-2-methylbutanoyl-CoA | unknownCompartment3 | 4.2.1.17 | MFP2 [AT3G06860] or ECHIA [AT4G16210] or AT4G16800 or AIM1 [AT4G29010] | -
2-oxoisovalerate dehydrogenase, putative / 3-methyl-2-oxobutanoate dehydrogenase, putative / branched-chain alpha-keto acid dehydrogenase E1 alpha subunit, putative | 4-Methyl-2-oxopentanoate + Thiamin diphosphate_c => 3-Methyl-1-hydroxybutyl-ThPP + CO2_c | unknownCompartment3 | 1.2.4.4 | AT1G21400 or BCDH BETA1 [AT1G55510] or DIN4 [AT3G13450] or AT5G09300 or AT5G34780 | -
2-oxoisovalerate dehydrogenase, putative / 3-methyl-2-oxobutanoate dehydrogenase, putative / branched-chain alpha-keto acid dehydrogenase E1 alpha subunit, putative | 3-Methyl-1-hydroxybutyl-ThPP + Enzyme N6-(lipoyl)lysine => Thiamin diphosphate_c + [Dihydrolipoyllysine-residue (2-methylpropanoyl)transferase] S-(3-methylbutanoyl)dihydrolipoyllysine | unknownCompartment3 | 1.2.4.4 | AT1G21400 or BCDH BETA1 [AT1G55510] or DIN4 [AT3G13450] or AT5G09300 or AT5G34780 | -
2-oxoisovalerate dehydrogenase, putative / 3-methyl-2-oxobutanoate dehydrogenase, putative / branched-chain alpha-keto acid dehydrogenase E1 alpha subunit, putative | 3-Methyl-2-oxobutanoic acid + Thiamin diphosphate_c => 2-Methyl-1-hydroxypropyl-ThPP + CO2_c | unknownCompartment3 | 1.2.4.4 | AT1G21400 or BCDH BETA1 [AT1G55510] or DIN4 [AT3G13450] or AT5G09300 or AT5G34780 | -
2-oxoisovalerate dehydrogenase, putative / 3-methyl-2-oxobutanoate dehydrogenase, putative / branched-chain alpha-keto acid dehydrogenase E1 alpha subunit, putative | 2-Methyl-1-hydroxypropyl-ThPP + Enzyme N6-(lipoyl)lysine => Thiamin diphosphate_c + [Dihydrolipoyllysine-residue (2-methylpropanoyl)transferase] S-(2-methylpropanoyl)dihydrolipoyllysine | unknownCompartment3 | 1.2.4.4 | AT1G21400 or BCDH BETA1 [AT1G55510] or DIN4 [AT3G13450] or AT5G09300 or AT5G34780 | -
2-oxoisovalerate dehydrogenase, putative / 3-methyl-2-oxobutanoate dehydrogenase, putative / branched-chain alpha-keto acid dehydrogenase E1 alpha subunit, putative | (S)-3-Methyl-2-oxopentanoic acid + Thiamin diphosphate_c => 2-Methyl-1-hydroxybutyl-ThPP + CO2_c | unknownCompartment3 | 1.2.4.4 | AT1G21400 or BCDH BETA1 [AT1G55510] or DIN4 [AT3G13450] or AT5G09300 or AT5G34780 | -
2-oxoisovalerate dehydrogenase, putative / 3-methyl-2-oxobutanoate dehydrogenase, putative / branched-chain alpha-keto acid dehydrogenase E1 alpha subunit, putative | 2-Methyl-1-hydroxybutyl-ThPP + Enzyme N6-(lipoyl)lysine => Thiamin diphosphate_c + [Dihydrolipoyllysine-residue (2-methylpropanoyl)transferase] S-(2-methylbutanoyl)dihydrolipoyllysine | unknownCompartment3 | 1.2.4.4 | AT1G21400 or BCDH BETA1 [AT1G55510] or DIN4 [AT3G13450] or AT5G09300 or AT5G34780 | -
branched-chain amino acid aminotransferase 1 / branched-chain amino acid transaminase 1 (BCAT1) | 2-Oxoglutarate_c + L-Valine <=> 3-Methyl-2-oxobutanoic acid + L-Glutamate_c | unknownCompartment3 | 2.6.1.6 | - | -
2-oxoisovalerate dehydrogenase, putative / 3-methyl-2-oxobutanoate dehydrogenase, putative / branched-chain alpha-keto acid dehydrogenase E1 alpha subunit, putative | 3-Methyl-2-oxobutanoic acid + Lipoamide => CO2_c + S-(2-Methylpropanoyl)-dihydrolipoamide | unknownCompartment3 | 1.2.4.4, 2.3.1.- | AT1G21400 or BCDH BETA1 [AT1G55510] or DIN4 [AT3G13450] or CTF7 [AT4G31400] or AT5G09300 or AT5G34780 | -
branched-chain amino acid aminotransferase | 2-Oxoglutarate_c + L-Isoleucine => 3-Methyl-2-oxopentanoate + L-Glutamate_c | unknownCompartment3 | 2.6.1.42 | BCAT-2 [AT1G10070] or BCAT7 [AT1G50090] or AT1G50110 or BCAT4 [AT3G19710] or BCAT3 [AT3G49680] or ADCL [AT5G57850] | -
2-oxoisovalerate dehydrogenase, putative / 3-methyl-2-oxobutanoate dehydrogenase, putative / branched-chain alpha-keto acid dehydrogenase E1 alpha subunit, putative | 3-Methyl-2-oxopentanoate + Lipoamide => CO2_c + S-(2-Methylbutanoyl)-dihydrolipoamide | unknownCompartment3 | 1.2.4.4 | AT1G21400 or BCDH BETA1 [AT1G55510] or DIN4 [AT3G13450] or AT5G09300 or AT5G34780 | -

Subsystem: Valine, leucine and isoleucine degradation